Starch and sucrose metabolism in Salmonella enterica subsp enterica serovar Heidelberg str CFSAN00322
Subsystem of AGORA2 Salmonella enterica subsp enterica serovar Heidelberg str CFSAN00322, a genome-scale metabolic model of Salmonella enterica subsp enterica serovar Heidelberg str CFSAN00322, version 2.01. It holds 21 reactions and 14 genes.

1. Amylomaltase (maltotriose) (AMALT1), EC 2.4.1.25
   Maltose + maltotriose → D-glucose + Maltotetraose  (cytosol)
   Genes: CFSAN00322_RS40525

2. beta-glucosidase (methyl-alpha-D-glucoside) (MADGBG), EC 3.2.1.21
   H2O + alpha-Methyl-D-glucoside ⇌ D-glucose + methanol  (cytosol)
   Genes: CFSAN00322_RS30340

3. beta-glucosidase (MBDGBG), EC 3.2.1.21
   H2O + beta-Methylglucoside ⇌ D-glucose + methanol  (cytosol)
   Genes: CFSAN00322_RS30340

4. Amylomaltase (maltotetraose) (AMALT2), EC 2.4.1.25
   Maltose + Maltotetraose → D-glucose + maltopentaose  (cytosol)
   Genes: CFSAN00322_RS40525

5. Amylomaltase (maltopentaose) (AMALT3), EC 2.4.1.25
   Maltose + maltopentaose → D-glucose + Maltohexaose  (cytosol)
   Genes: CFSAN00322_RS40525

6. Amylomaltase (maltohexaose) (AMALT4), EC 2.4.1.25
   Maltose + Maltohexaose → D-glucose + maltoheptaose  (cytosol)
   Genes: CFSAN00322_RS40525

7. Maltodextrin phosphorylase (maltoheptaose) (MLTP3), EC 2.4.1.1
   maltoheptaose + phosphate ⇌ D-Glucose 1-phosphate + Maltohexaose  (cytosol)
   Genes: CFSAN00322_RS40530

8. Glucose-1-phosphate cytidylyltransferase (EC 2.7.7.33) (G1PCT)
   CTP + D-Glucose 1-phosphate + H+ ⇌ CDPglucose + Diphosphate  (cytosol)
   Genes: CFSAN00322_RS41330

9. Maltodextrin phosphorylase (maltopentaose) (MLTP1), EC 2.4.1.1
   maltopentaose + phosphate ⇌ D-Glucose 1-phosphate + Maltotetraose  (cytosol)
   Genes: CFSAN00322_RS40530

10. Maltodextrin phosphorylase (maltohexaose) (MLTP2), EC 2.4.1.1
   Maltohexaose + phosphate ⇌ D-Glucose 1-phosphate + maltopentaose  (cytosol)
   Genes: CFSAN00322_RS40530

11. 1,4-beta-D-Glucan glucohydrolase (BGLA), EC 3.2.1.21
   cellobiose + H2O → 2 D-glucose  (cytosol)
   Genes: CFSAN00322_RS30340

12. glycogen synthase (ADPGlc) (GLCS1), EC 2.4.1.21
   ADP alpha-D-glucoside(2-) → ADP + Glycogen + H+  (cytosol)
   Genes: CFSAN00322_RS40630

13. glycogen phosphorylase (GLCP)
   Glycogen + phosphate → D-Glucose 1-phosphate  (cytosol)
   Genes: CFSAN00322_RS40530 or CFSAN00322_RS40625

14. Alpha-Glucosidase (MALT), EC 3.2.1.20
   H2O + Maltose → 2 D-glucose  (cytosol)
   Genes: CFSAN00322_RS43960

15. maltose-6-phosphate hydrolase (MALT6PH), EC 3.2.1.122
   H2O + Maltose 6-phosphate → D-Glucose 6-phosphate + D-glucose  (cytosol)

16. alpha,alpha-trehalose-phosphate synthase (UDP-forming) (TRE6PS), EC 2.4.1.15
   D-Glucose 6-phosphate + UDPglucose → H+ + alpha,alpha-Trehalose 6-phosphate + UDP  (cytosol)
   Genes: CFSAN00322_RS36285

17. trehalose-6-phosphate hydrolase (TRE6PH), EC 3.2.1.93
   H2O + alpha,alpha-Trehalose 6-phosphate → D-Glucose 6-phosphate + D-glucose  (cytosol)
   Genes: CFSAN00322_RS39540

18. trehalose-phosphatase (TRE6PP), EC 3.1.3.12
   H2O + alpha,alpha-Trehalose 6-phosphate → phosphate + Trehalose  (cytosol)
   Genes: CFSAN00322_RS36290

19. Alpha, Alpha-Trehalase (TREH), EC 3.2.1.28
   H2O + Trehalose → 2 D-glucose  (cytosol)
   Genes: CFSAN00322_RS34115 or CFSAN00322_RS36950

20. maltose O-acetyltransferase (MALTATr), EC 2.3.1.79
   Acetyl-CoA + Maltose ⇌ Acetyl-maltose + CoA  (cytosol)
   Genes: CFSAN00322_RS31880

21. UDPglucose Pyrophosphohydrolase (UDPGP), EC 3.6.1.45, 3.6.1.8, 3.6.1.9
   H2O + UDPglucose → D-Glucose 1-phosphate + 2 H+ + UMP  (cytosol)
   Genes: CFSAN00322_RS31995